AGORA2 Escherichia coli 2850400: Methionine and cysteine metabolism
Organism: Escherichia coli 2850400
29 reactions and 36 genes.

1. homoserine O-succinyltransferase, EC 2.3.1.46
   L-homoserine + Succinyl-CoA -> CoA + O-Succinyl-L-homoserine  (cytosol)
   Genes: 1116018.3.4451.peg
   MetaNetX MNXR3051

2. O-succinylhomoserine lyase reversible, EC 4.2.99.9
   L-cysteine + O-Succinyl-L-homoserine <-> L-cystathionine + H+ + Succinate  (cytosol)
   Genes: EC2850400_RS03250 or WP_001356125.1
   MetaNetX MNXR15065

3. cystathionine b-lyase, EC 4.4.1.8
   L-cystathionine + H2O -> L-homocysteine + Ammonium + Pyruvate  (cytosol)
   Genes: 1116018.3.3408_18.peg
   MetaNetX MNXR93712

4. Cystathionine Beta-Synthase, EC 4.2.1.22
   L-homocysteine + L-serine -> L-cystathionine + H2O  (cytosol)
   Genes: 1116018.3.2698_5.peg or 1116018.3.2704_7.peg
   Rhea 10115; KEGG R01290; MetaNetX MNXR97019

5. Methionine Synthase, EC 2.1.1.13
   5-Methyltetrahydrofolate + L-homocysteine -> H+ + L-methionine + 5,6,7,8-Tetrahydrofolate  (cytosol)
   Genes: 1116018.3.4457.peg
   Rhea 11175; KEGG R00946; MetaNetX MNXR101481

6. Methionine Adenosyltransferase, EC 2.5.1.6
   ATP + H2O + L-methionine -> S-Adenosyl-L-methionine + phosphate + Diphosphate  (cytosol)
   Genes: EC2850400_RS08535 or EC2850400_RS27565
   Rhea 21083; KEGG R00177; MetaNetX MNXR101407

7. Methyltransferase, EC 2.1.1.-
   5 Methyltetrahydropteroyltri L glutamate + S-Adenosyl-L-homocysteine + H+ <-> S-Adenosyl-L-methionine + Tetrahydropteroyltri L glutamate  (cytosol)
   Genes: EC2850400_RS03380
   MetaNetX MNXR29256

8. S-adenosyl-L-methionine:(S)-coclaurine-N-methyltransferase
   S-Adenosyl-L-methionine + (S)-Coclaurine <-> S-Adenosyl-L-homocysteine + H+ + (S)-N-Methylcoclaurine  (cytosol)
   Genes: WP_001466177.1 or EC2850400_RS15650

9. S-adenosylhomocysteine nucleosidase reversible, EC 3.2.2.9
   S-Adenosyl-L-homocysteine + H2O <-> Adenine + S-Ribosyl-L-homocysteine  (cytosol)
   Genes: EC2850400_RS22670 and EC2850400_RS22670
   MetaNetX MNXR579

10. S-ribosylhomocysteine cleavage enzyme, EC 4.4.1.21
   S-Ribosyl-L-homocysteine -> 4,5-dihydroxy-2,3-pentanedione + L-homocysteine  (cytosol)
   Genes: WP_001685379.1 or EC2850400_RS09920
   MetaNetX MNXR4623

11. 5 methyltetrahydropteroyltriglutamate homocysteine S methyltransferase, EC 2.1.1.14
   5 Methyltetrahydropteroyltri L glutamate + L-homocysteine -> L-methionine + Tetrahydropteroyltri L glutamate  (cytosol)
   Genes: 1116018.3.4334_18.peg
   MetaNetX MNXR7613

12. methionine g lyase, EC 4.4.1.11
   H2O + L-methionine -> 2-Oxobutanoate + Methanethiol + Ammonium  (cytosol)
   Genes: EC2850400_RS13170
   MetaNetX MNXR83302

13. O-succinylhomoserine lyase (elimination), reversible, EC 4.2.99.9
   H2O + O-Succinyl-L-homoserine <-> 2-Oxobutanoate + H+ + Ammonium + Succinate  (cytosol)
   Genes: EC2850400_RS03250 or WP_001356125.1
   MetaNetX MNXR84197

14. L-methionine methanethiol-lyase
   L-methionine <-> 2-Aminobut-2-enoate + Methanethiol  (cytosol)
   Genes: EC2850400_RS13170

15. L-methionine-S-oxide reductase, reversible, EC 1.8.4.13, 1.8.4.14
   L-Methionine Sulfoxide + Reduced thioredoxin <-> H2O + L-methionine + Oxidized thioredoxin  (cytosol)
   Genes: EC2850400_RS01675
   MetaNetX MNXR83306

16. cysteine synthase (Thiosulfate), EC 2.5.1.47
   O-Acetyl-L-serine + Reduced thioredoxin + thiosulfate(2-) <-> Acetate + L-cysteine + H+ + Sulfite + Oxidized thioredoxin  (cytosol)
   Genes: EC2850400_RS10965
   MetaNetX MNXR82091

17. Cysteine Desulfhydrase, EC 4.4.1.1
   L-cysteine + H2O -> Hydrogen sulfide + Ammonium + Pyruvate  (cytosol)
   Genes: EC2850400_RS07715
   MetaNetX MNXR82085

18. cysteine synthase, EC 2.5.1.47
   O-Acetyl-L-serine + Hydrogen sulfide -> Acetate + L-cysteine + H+  (cytosol)
   Genes: 1116018.3.2698_5.peg or 1116018.3.2704_7.peg
   MetaNetX MNXR30965

19. Cysteine Transaminase, EC 2.6.1.1, 2.6.1.3
   2-Oxoglutarate + L-cysteine <-> L-glutamate + 3-mercaptopyruvate  (cytosol)
   Genes: WP_000612036.1
   KEGG R00896; MetaNetX MNXR96990

20. 2-keto-4-methylthiobutyrate transamination, EC 2.6.1.5, 2.6.1.57
   2-keto-4-methylthiobutyrate + L-glutamate -> 2-Oxoglutarate + L-methionine  (cytosol)
   Genes: EC2850400_RS20655
   KEGG R07396; MetaNetX MNXR95923

21. 3-Mercaptopyruvate:Cyanide Sulfurtransferase, EC 2.8.1.2
   3-mercaptopyruvate + Sulfite -> Pyruvate + thiosulfate(2-)  (cytosol)
   Genes: EC2850400_RS19805 or WP_000951213.1
   Rhea 21743; KEGG R03105

22. 3-sulfolactate bisulfite-lyase
   3-Sulfolactate <-> H+ + Pyruvate + Sulfite  (cytosol)
   Genes: EC2850400_RS14680 or WP_001237796.1

23. 3-Mercaptolactate:NAD+ Oxidoreductase, EC 1.1.1.27
   3-Mercaptolactate + NAD+ <-> H+ + 3-mercaptopyruvate + NADH  (cytosol)
   Genes: EC2850400_RS04485
   MetaNetX MNXR69411

24. 3-Mercaptopyruvate Sulfurtransferase, EC 2.8.1.2
   hydrogen cyanide + 3-mercaptopyruvate -> H+ + Pyruvate + thiocyanate  (cytosol)
   Genes: EC2850400_RS19805 or WP_000951213.1
   KEGG R03106; MetaNetX MNXR101422

25. O-Acetyl-L-homoserine succinate-lyase (adding cysteine), EC 2.5.1.48
   O-Acetyl-L-homoserine + L-cysteine -> Acetate + L-cystathionine + H+  (cytosol)
   Genes: 1116018.3.4362.peg
   MetaNetX MNXR79604

26. S-adenosyl-L-methionine:S-adenosyl-L-methionine 3-amino-3-carboxypropyltransferase
   3 S-Adenosyl-L-methionine <-> 3 5-Methylthioadenosine + 4 H+ + Nicotianamine  (cytosol)
   Genes: EC2850400_RS10965

27. RE3009C
   Phosphoadenosine phosphosulfate + Reduced thioredoxin -> 2 H+ + adenosine 3,5-bismonophosphate(4-) + Sulfite + Oxidized thioredoxin  (cytosol)
   Genes: (unknown gene and EC2850400_RS09520) or (WP_000526492.1 or WP_000213028.1)
   MetaNetX MNXR83571

28. Serine acetyltransferase (EC 2.3.1.30)
   Acetyl-CoA + L-serine -> O-Acetyl-L-serine + CoA  (cytosol)
   Genes: 1116018.3.346_4.peg or 1116018.3.4109_1.peg
   MetaNetX MNXR4808

29. L-Serine Ammonia-Lyase Ec:4.3.1.17
   L-serine -> Ammonium + Pyruvate  (cytosol)
   Genes: (EC2850400_RS07125 or EC2850400_RS09345 or EC2850400_RS13875) and (EC2850400_RS13875 or EC2850400_RS09345 or EC2850400_RS07125)
   MetaNetX MNXR84190

Genes: EC2850400_RS03380, EC2850400_RS22670, WP_001466177.1, EC2850400_RS15650, EC2850400_RS10965, EC2850400_RS07715, 1116018.3.2698_5.peg, 1116018.3.2704_7.peg, WP_000612036.1, 1116018.3.3408_18.peg, EC2850400_RS19805, WP_000951213.1, 1116018.3.4451.peg, EC2850400_RS04485, EC2850400_RS08535, EC2850400_RS27565, 1116018.3.4362.peg, EC2850400_RS13170, 1116018.3.4457.peg, EC2850400_RS01675, 1116018.3.4334_18.peg, EC2850400_RS09520, WP_000526492.1, WP_000213028.1, WP_001685379.1, EC2850400_RS09920, 1116018.3.346_4.peg, 1116018.3.4109_1.peg, EC2850400_RS03250, WP_001356125.1, EC2850400_RS14680, WP_001237796.1, EC2850400_RS20655, EC2850400_RS07125, EC2850400_RS09345, EC2850400_RS13875